Path2Models BMID000000141363: Cyanoamino acid metabolism
Organism: Rubrivivax gelatinosus (strain NBRC 100245 / IL144)
6 reactions and 10 genes.
The model assigns no subsystems; reactions are grouped by the KEGG pathway of their KEGG reaction, so a group may be only a fragment of its pathway. Arrows are two-way because the pipeline did not curate directions.

reaction | equation | compartment | EC | gene rule | PMID
5,10-Methylenetetrahydrofolate:glycine hydroxymethyltransferase | (6R)-5,10-methylenetetrahydrofolate + H2O + glycine <=> L-serine + (6S)-5,6,7,8-tetrahydrofolate | intracellular | 2.1.2.1 | RGE_02450 or RGE_38960 or RGE_15960 | -
(5-Glutamyl)-peptide:amino-acid 5-glutamyltransferase | H2O + gamma-Glutamyl-beta-cyanoalanine <=> H(+) + 3-cyano-L-alaninate + L-glutamate | intracellular | 2.3.2.2 | RGE_21730 or RGE_37500 | -
gamma-Glutamyl-beta-aminopropiononitrile amidohydrolase | H2O + gamma-glutamyl-beta-aminopropiononitrile <=> β-aminopropionitrile + L-glutamate | intracellular | 2.3.2.2 | RGE_21730 or RGE_37500 | -
Formamide amidohydrolase | formamide + H2O <=> NH4(+) + formate | intracellular | 3.5.1.49 | RGE_20560 | -
L-Asparagine amidohydrolase | NH4(+) + L-aspartate(1-) <=> L-asparagine zwitterion + H2O | intracellular | 3.5.1.1, 3.5.1.38, 3.5.5.4 | RGE_23980 or RGE_04200 or RGE_04450 or RGE_06970 | -
L-aspartate:ammonia ligase (AMP-forming) | H(+) + diphosphate(3-) + AMP + L-asparagine zwitterion <=> NH4(+) + ATP + L-aspartate(1-) | intracellular | 6.3.1.1, 6.3.5.4 | RGE_04200 or RGE_04450 or RGE_06970 or RGE_23980 | -

Genes: RGE_23980, RGE_04200, RGE_04450, RGE_06970, RGE_02450, RGE_38960, RGE_15960, RGE_21730, RGE_37500, RGE_20560